KBase model GCF_000019725.1: Citric Acid Cycle
Organism: Methylobacterium radiotolerans JCM 2831
3 reactions and 9 genes.
The model file names no subsystems; reactions are grouped by the subsystem or pathway that their identifiers have in BiGG, VMH, KEGG or MetaCyc, so a group may be only a fragment of its pathway.

1. fumarate reductase (rxn08528_c0), EC 1.3.99.1
   Fumarate + 2-Demethylmenaquinol 8 ⇌ Succinate + 2-Demethylmenaquinone 8  (cytosol)
   Genes: (MRAD2831_RS61520 and sdhA) or (tcuA and sdhD and MRAD2831_RS61535 and sdhC) or (MRAD2831_RS61545 and MRAD2831_RS34285 and MRAD2831_RS61520 and sdhA)

2. fumarate reductase (rxn08527_c0), EC 1.3.99.1
   Fumarate + Menaquinol 8 ⇌ Succinate + Menaquinone 8  (cytosol)
   Genes: (MRAD2831_RS61520 and sdhA) or (tcuA and sdhD and MRAD2831_RS61535 and sdhC) or (MRAD2831_RS34285 and MRAD2831_RS61545 and MRAD2831_RS61520 and sdhA)

3. Malate dehydrogenase (menaquinone 8 as acceptor) (rxn08901_c0), EC 1.1.99.16
   L-Malate + Menaquinone 8 → Oxaloacetate + Menaquinol 8  (cytosol)
   Genes: mqo and mqo